Path2Models BMID000000142315: Valine, leucine and isoleucine biosynthesis
Organism: Geobacter sulfurreducens (strain DL-1 / KN400)
24 reactions and 11 genes.
The model assigns no subsystems; reactions are grouped by the KEGG pathway of their KEGG reaction, so a group may be only a fragment of its pathway. Arrows are two-way because the pipeline did not curate directions.

- H2O + citraconate(2-) ⇌ D-erythro-3-methylmalate(2-) in the intracellular. R03898 (EC 4.2.1.35), encoded by KN400_1928 or KN400_1929.
- NADH(2-) + CO(2) + 2-oxobutanoate ⇌ D-erythro-3-methylmalate(2-) + NAD(+) in the intracellular. (2R,3S)-3-methylmalate:NAD+ oxidoreductase (EC 1.1.1.85, 1.1.1.n5), encoded by KN400_2822.
- H(+) + NADH(2-) + (2S)-2-isopropyl-3-oxosuccinate(2-) ⇌ NAD(+) + (2R,3S)-3-isopropylmalate(2-) in the intracellular. 3-Isopropylmalate:NAD+ oxidoreductase (EC 1.1.1.85), encoded by KN400_2822.
- (2R,3S)-3-isopropylmalate(2-) ⇌ 2-isopropylmaleate(2-) + H2O in the intracellular. 3-Isopropylmalate hydro-lyase (EC 4.2.1.33), encoded by KN400_1928 or KN400_1929.
- (2S)-2-isopropylmalate(2-) ⇌ 2-isopropylmaleate(2-) + H2O in the intracellular. 2-Isopropylmalate hydro-lyase (EC 4.2.1.33), encoded by KN400_1928 or KN400_1929.
- H(+) + NADH(2-) + NH4(+) + 4-methyl-2-oxopentanoate ⇌ L-leucine zwitterion + H2O + NAD(+) in the intracellular. L-leucine:NAD+ oxidoreductase (deaminating) (EC 1.4.1.9), encoded by KN400_0632.
- 4-methyl-2-oxopentanoate + L-glutamate ⇌ L-leucine zwitterion + 2-oxoglutarate in the intracellular. L-Leucine:2-oxoglutarate aminotransferase (EC 2.6.1.42, 2.6.1.6, 2.6.1.67), encoded by KN400_0632.
- 3-methyl-2-oxobutanoate + L-glutamate ⇌ L-valine zwitterion + 2-oxoglutarate in the intracellular. L-Valine:2-oxoglutarate aminotransferase (EC 2.6.1.42, 2.6.1.6), encoded by KN400_0632.
- 2-oxoglutarate + L-isoleucine zwitterion ⇌ (S)-3-methyl-2-oxovalerate + L-glutamate in the intracellular. L-Isoleucine:2-oxoglutarate aminotransferase (EC 2.6.1.42, 2.6.1.67), encoded by KN400_0632.
- H2O + (S)-3-methyl-2-oxovalerate ⇌ (2R,3R)-2,3-dihydroxy-3-methylpentanoate in the intracellular. (R)-2,3-Dihydroxy-3-methylpentanoate hydro-lyase (EC 4.2.1.9), encoded by KN400_1938.
- H(+) + (R)-3-hydroxy-3-methyl-2-oxopentanoate + NADPH ⇌ (2R,3R)-2,3-dihydroxy-3-methylpentanoate + NADP(+) in the intracellular. (R)-2,3-Dihydroxy-3-methylpentanoate:NADP+ oxidoreductase (isomerizing) (EC 1.1.1.86), encoded by KN400_1935.
- H(+) + 3-hydroxy-3-methyl-2-oxobutanoate + NADPH ⇌ NADP(+) + 2,3-dihydroxy-3-methylbutanoate in the intracellular. (R)-2,3-Dihydroxy-3-methylbutanoate:NADP+ oxidoreductase (isomerizing) (EC 1.1.1.86), encoded by KN400_1935.
- 2,3-dihydroxy-3-methylbutanoate ⇌ H2O + 3-methyl-2-oxobutanoate in the intracellular. 2,3-Dihydroxy-3-methylbutanoate hydro-lyase (EC 4.2.1.9), encoded by KN400_1938.
- H2O + acetyl-CoA(4-) + 3-methyl-2-oxobutanoate ⇌ H(+) + CoA + (2S)-2-isopropylmalate(2-) in the intracellular. acetyl-CoA:3-methyl-2-oxobutanoate C-acetyltransferase (thioester-hydrolysing, carboxymethyl-forming) (EC 2.3.3.13, 4.1.3.12), encoded by KN400_1821 or KN400_1932.
- 3-methyl-2-oxobutanoate + L-alanine zwitterion ⇌ L-valine zwitterion + pyruvate in the intracellular. L-Valine:pyruvate aminotransferase (EC 2.6.1.66), encoded by KN400_0632.
- H(+) + 2-oxobutanoate + pyruvate ⇌ (S)-2-hydroxy-2-ethyl-3-oxobutanoate + CO(2) in the intracellular. pyruvate:2-oxobutanoate acetaldehydetransferase (decarboxylating) (EC 2.2.1.6, 4.1.3.18), encoded by KN400_1936 or KN400_1937.
- (S)-2-hydroxy-2-ethyl-3-oxobutanoate ⇌ (R)-3-hydroxy-3-methyl-2-oxopentanoate in the intracellular. (S)-2-Aceto-2-hydroxybutanoate:NADP+ oxidoreductase (isomerizing) (EC 1.1.1.86, 5.4.99.3), encoded by KN400_1935.
- H(+) + 2 pyruvate ⇌ CO(2) + 2-acetyllactate in the intracellular. pyruvate:pyruvate acetaldehydetransferase (decarboxylating) (EC 2.2.1.6, 4.1.3.18), encoded by KN400_1936 or KN400_1937.
- 3-hydroxy-3-methyl-2-oxobutanoate ⇌ 2-acetyllactate in the intracellular. 2-Acetolactate methylmutase (EC 1.1.1.86, 5.4.99.3), encoded by KN400_1935.
- H(+) + (2S)-2-isopropyl-3-oxosuccinate(2-) ⇌ CO(2) + 4-methyl-2-oxopentanoate in the intracellular. R01652 (EC 1.1.1.85), encoded by KN400_2822.
- H(+) + NADH(2-) + NH4(+) + 3-methyl-2-oxobutanoate ⇌ L-valine zwitterion + H2O + NAD(+) in the intracellular. L-Valine:NAD+ oxidoreductase(deaminating) (EC 1.4.1.23, 1.4.1.9), encoded by KN400_0632.
- H2O + L-isoleucine zwitterion + NAD(+) ⇌ H(+) + NADH(2-) + NH4(+) + (S)-3-methyl-2-oxovalerate in the intracellular. L-Isoleucine:NAD+ oxidoreductase(deaminating) (EC 1.4.1.9), encoded by KN400_0632.
- NH4(+) + 2-oxobutanoate ⇌ L-threonine zwitterion in the intracellular. L-threonine ammonia-lyase (2-oxobutanoate-forming) (EC 4.3.1.19), encoded by KN400_0473.
- H2O + citraconate(2-) ⇌ D-citramalate(2-) in the intracellular. (R)-2-Methylmalate hydro-lyase (EC 4.2.1.35), encoded by KN400_1928 or KN400_1929.

Genes: KN400_0473, KN400_0632, KN400_1928, KN400_1929, KN400_2822, KN400_1935, KN400_1821, KN400_1932, KN400_1938, KN400_1936, KN400_1937